Pentose and glucuronate interconversions in Neisseria cinerea
Subsystem of 483.52 (emmamglass/PATHGENN), a genome-scale metabolic model of Neisseria cinerea. It holds 3 reactions and 3 genes.
The model file names no subsystems; reactions are grouped by the subsystem or pathway that their identifiers have in BiGG, VMH, KEGG or MetaCyc, so a group may be only a fragment of its pathway.
Identifiers like ncz:NCTC10294_00285 are KEGG genes, often of other species, which seem to stand in for this genome's matching genes.

1. GALU, EC 2.7.7.9
   UTP + Glucose-1-phosphate <=> UDP-glucose + PPi  (cytosol)
   Genes: ncz:NCTC10294_00285

2. D-Altronate:NAD+ 3-oxidoreductase, EC 1.1.1.58
   D-Altronate + NAD <=> D-Tagaturonate + NADH + H+  (cytosol)
   Genes: sbu:SpiBuddy_3010

3. 2,5-dioxopentanoate:NADP+ 5-oxidoreductase, EC 1.2.1.26, 1.2.1.3
   2,5-Dioxopentanoate + H2O + NADP <=> NADPH + 2-Oxoglutarate + 2 H+  (cytosol)
   Genes: abd:ABTW07_2160

Genes: ncz:NCTC10294_00285, sbu:SpiBuddy_3010, abd:ABTW07_2160